Cardiolipin Biosynthesis CL(18:1(9Z)/18:2(9Z,12Z)/18:3(9Z,12Z,15Z)/20:3(5Z,8Z,11Z)) (SMP0084886, PW085904)

Organism: Caenorhabditis elegans
Category: Metabolite Pathway / Metabolic

Summary:
Cardiolipin (CL) is an important component of the inner mitochondrial membrane where it constitutes about 20% of the total lipid composition. It is essential for the optimal function of numerous enzymes that are involved in mitochondrial energy metabolism (Wikipedia). Cardiolipin biosynthesis occurs mainly in the mitochondria, but there also exists an alternative synthesis route for CDP-diacylglycerol that takes place in the endoplasmic reticulum. This second route may supplement this pathway. All membrane-localized enzymes are coloured dark green in the image. First, dihydroxyacetone phosphate (or glycerone phosphate) from glycolysis is used by the cytosolic enzyme glycerol-3-phosphate dehydrogenase [NAD(+)] to synthesize sn-glycerol 3-phosphate. Second, the mitochondrial outer membrane enzyme glycerol-3-phosphate acyltransferase esterifies an acyl-group to the sn-1 position of sn-glycerol 3-phosphate to form 1-acyl-sn-glycerol 3-phosphate (lysophosphatidic acid or LPA). Third, the enzyme 1-acyl-sn-glycerol-3-phosphate acyltransferase converts LPA into phosphatidic acid (PA or 1,2-diacyl-sn-glycerol 3-phosphate) by esterifying an acyl-group to the sn-2 position of the glycerol backbone. PA is then transferred to the inner mitochondrial membrane to continue cardiolipin synthesis. Fourth, magnesium-dependent phosphatidate cytidylyltransferase catalyzes the conversion of PA into CDP-diacylglycerol. Fifth, CDP-diacylglycerol--glycerol-3-phosphate 3-phosphatidyltransferase synthesizes phosphatidylglycerophosphate (PGP). Sixth, phosphatidylglycerophosphatase and protein-tyrosine phosphatase dephosphorylates PGP to form phosphatidylglycerol (PG). Last, cardiolipin synthase catalyzes the synthesis of cardiolipin by transferring a phosphatidyl group from a second CDP-diacylglycerol to PG.

Proteins:
Probable glycerol-3-phosphate dehydrogenase 2 (gpdh-2, P34517); Probable cardiolipin synthase (CMP-forming) (crls-1, O01916); Uncharacterized protein (F13D11.3, Q19388); CDP-diacylglycerol--glycerol-3-phosphate 3-phosphatidyltransferase (pgs-1, Q9BL79); Phosphatidate cytidylyltransferase (cdgs-1, P53439); Putative 1-acyl-sn-glycerol-3-phosphate acyltransferase acl-1 (acl-1, Q93841); Probable glycerol-3-phosphate acyltransferase, mitochondrial (acl-6, Q22949)

Metabolites:
CDP-DG(18:1(9Z)/18:2(9Z,12Z)); CDP-DG(18:3(9Z,12Z,15Z)/20:3(5Z,8Z,11Z)); CL(18:1(9Z)/18:2(9Z,12Z)/18:3(9Z,12Z,15Z)/20:3(5Z,8Z,11Z)); Coenzyme A; Cytidine monophosphate; Cytidine triphosphate; Dihydroxyacetone phosphate; Glycerol 3-phosphate; Hydrogen Ion; LPA(18:1(9Z)/0:0); Linoleoyl-CoA; NAD; NADH; Oleoyl-CoA; PA(18:1(9Z)/18:2(9Z,12Z)); PG(18:1(9Z)/18:2(9Z,12Z)); PGP(18:1(9Z)/18:2(9Z,12Z)); Phosphate; Pyrophosphate; Water

Steps:
1. NADH + Dihydroxyacetone phosphate + Hydrogen Ion => NAD + Glycerol 3-phosphate; catalysed by Glycerol-3-phosphate dehydrogenase [NAD(+)], cytoplasmic (gpdh-2)
2. Oleoyl-CoA + Glycerol 3-phosphate => Coenzyme A + LPA(18:1(9Z)/0:0); catalysed by Probable glycerol-3-phosphate acyltransferase, mitochondrial (acl-6)
3. Linoleoyl-CoA + LPA(18:1(9Z)/0:0) => Coenzyme A + PA(18:1(9Z)/18:2(9Z,12Z)); catalysed by Putative 1-acyl-sn-glycerol-3-phosphate acyltransferase acl-1 (acl-1)
4. Transport: PA(18:1(9Z)/18:2(9Z,12Z)) [Mitochondrial Outer Membrane] => PA(18:1(9Z)/18:2(9Z,12Z)) [Mitochondrial Inner Membrane]
5. Cytidine triphosphate + PA(18:1(9Z)/18:2(9Z,12Z)) => CDP-DG(18:1(9Z)/18:2(9Z,12Z)) + Pyrophosphate; catalysed by Phosphatidate cytidylyltransferase (cdgs-1); EC 2.7.7.41
6. CDP-DG(18:1(9Z)/18:2(9Z,12Z)) + Glycerol 3-phosphate => Cytidine monophosphate + PGP(18:1(9Z)/18:2(9Z,12Z)); catalysed by CDP-diacylglycerol--glycerol-3-phosphate 3-phosphatidyltransferase (pgs-1); EC 2.7.8.5
7. Water + PGP(18:1(9Z)/18:2(9Z,12Z)) => PG(18:1(9Z)/18:2(9Z,12Z)) + Phosphate; catalysed by Uncharacterized protein (F13D11.3)
8. PG(18:1(9Z)/18:2(9Z,12Z)) + CDP-DG(18:3(9Z,12Z,15Z)/20:3(5Z,8Z,11Z)) => Cytidine monophosphate + CL(18:1(9Z)/18:2(9Z,12Z)/18:3(9Z,12Z,15Z)/20:3(5Z,8Z,11Z)); catalysed by Probable cardiolipin synthase (CMP-forming) (crls-1)

Linked pathways:
Glycolysis via Dihydroxyacetone phosphate

References:
PMID 22409430, PMID 28978773, PMID 26121959, PMID 7906398, PMID 9851916, PMID 24449268